One subsystem of Path2Models BMID000000141726, a genome-scale metabolic model of Bacteroides thetaiotaomicron (strain ATCC 29148 / DSM 2079 / NCTC 10582 / E50 / VPI-5482): 33 reactions and 43 genes.
The model assigns no subsystems; reactions are grouped by the KEGG pathway of their KEGG reaction, so a group may be only a fragment of its pathway. Arrows are two-way because the pipeline did not curate directions.

- ATP + L-aspartate(1-) <=> 4-phosphonato-L-aspartic acid(2-) + ADP in the intracellular. ATP:L-aspartate 4-phosphotransferase (EC 2.7.2.4), encoded by BT_1375 or BT_2403 or MetaCyc_GJXV_1402_MONOMER or MetaCyc_GJXV_1940_MONOMER.
- H(+) + 4-phosphonato-L-aspartic acid(2-) + NADPH <=> L-aspartate 4-semialdehyde + NADP(+) + phosphate in the intracellular. L-Aspartate-4-semialdehyde:NADP+ oxidoreductase (phosphorylating) (EC 1.2.1.11), encoded by BT_3636 or MetaCyc_GJXV_3702_MONOMER.
- H(+) + NADH(2-) + L-aspartate 4-semialdehyde <=> L-homoserine zwitterion + NAD(+) in the intracellular. L-Homoserine:NAD+ oxidoreductase (EC 1.1.1.3), encoded by BT_2403.
- H(+) + L-aspartate 4-semialdehyde + NADPH <=> L-homoserine zwitterion + NADP(+) in the intracellular. L-homoserine:NADP+ oxidoreductase (EC 1.1.1.3), encoded by BT_2403 or MetaCyc_GJXV_2445_MONOMER.
- CoA + O-succinyl-L-homoserinate(1-) <=> L-homoserine zwitterion + succinyl-CoA(5-) in the intracellular. Succinyl-CoA:L-homoserine O-succinyltransferase (EC 2.3.1.46), encoded by BT_2413.
- CoA + O-acetyl-L-homoserine zwitterion <=> acetyl-CoA(4-) + L-homoserine zwitterion in the intracellular. Acetyl-CoA:L-homoserine O-acetyltransferase (EC 2.3.1.31), no gene assigned.
- CoA + O-acetyl-L-serine zwitterion <=> acetyl-CoA(4-) + L-serine in the intracellular. acetyl-CoA:L-serine O-acetyltransferase (EC 2.3.1.30), encoded by BT_0607 or BT_3256 or MetaCyc_GJXV_394_MONOMER or MetaCyc_GJXV_609_MONOMER or MetaCyc_GJXV_2938_MONOMER or MetaCyc_GJXV_3321_MONOMER.
- 2-aminoacrylic acid + H2O <=> L-serine in the intracellular. L-Serine hydro-lyase (EC 4.3.1.17), encoded by BT_4678.
- H2O + L-cystathionine dizwitterion <=> homocysteine zwitterion + L-serine in the intracellular. L-serine hydro-lyase (adding homocysteine; L-cystathionine-forming) (EC 4.2.1.22), encoded by MetaCyc_GJXV_1885_MONOMER or MetaCyc_GJXV_3144_MONOMER.
- L-methionine zwitterion + (6S)-5,6,7,8-tetrahydrofolate <=> homocysteine zwitterion + 5-methyltetrahydrofolate(2-) in the intracellular. 5-Methyltetrahydrofolate:L-homocysteine S-methyltransferase (EC 2.1.1.13, 2.1.1.14), encoded by BT_0180 or MetaCyc_GJXV_181_MONOMER or MetaCyc_GJXV_250_MONOMER.
- H2O + L-cystathionine dizwitterion <=> homocysteine zwitterion + NH4(+) + pyruvate in the intracellular. L-cystathionine L-homocysteine-lyase (deaminating; pyruvate-forming) (EC 4.4.1.8), encoded by BT_1398 or BT_4138 or MetaCyc_GJXV_2429_MONOMER.
- S-adenosyl-L-homocysteine + H2O <=> homocysteine zwitterion + adenosine in the intracellular. S-Adenosyl-L-homocysteine hydrolase (EC 3.3.1.1), encoded by BT_2797 or MetaCyc_GJXV_2857_MONOMER.
- O-acetyl-L-homoserine zwitterion + hydrogen sulfide <=> homocysteine zwitterion + acetate in the intracellular. O-acetyl-L-homoserine:hydrogen sulfide S-(3-amino-3-carboxypropyl)transferase (EC 2.5.1.49, 4.2.99.10, 4.2.99.8), encoded by BT_1923 or BT_2387 or MetaCyc_GJXV_1962_MONOMER or MetaCyc_GJXV_2429_MONOMER.
- acetate + L-cysteine zwitterion <=> O-acetyl-L-serine zwitterion + hydrogen sulfide in the intracellular. O3-acetyl-L-serine:hydrogen-sulfide 2-amino-2-carboxyethyltransferase (EC 2.5.1.47, 2.5.1.49, 2.5.1.65, 4.2.99.8), encoded by BT_1852 or BT_3080 or MetaCyc_GJXV_1885_MONOMER or MetaCyc_GJXV_3144_MONOMER.
- H2O + L-cysteine zwitterion <=> H(+) + NH4(+) + pyruvate + hydrogen sulfide in the intracellular. L-Cysteine hydrogen-sulfide-lyase (deaminating; pyruvate-forming) (EC 4.1.99.1, 4.4.1.1, 4.4.1.8), encoded by BT_1398 or BT_4138.
- H2O + L-cystine zwitterion <=> NH4(+) + pyruvate + 3-disulfanyl-L-alanine zwitterion in the intracellular. L-Cystine L-Cysteine-lyase (deaminating) (EC 4.4.1.1, 4.4.1.8), encoded by BT_1398 or BT_4138.
- H2O + L-cystathionine dizwitterion <=> NH4(+) + 2-oxobutanoate + L-cysteine zwitterion in the intracellular. L-cystathionine cysteine-lyase (deaminating; 2-oxobutanoate-forming) (EC 4.4.1.1), encoded by MetaCyc_GJXV_2429_MONOMER.
- 2-oxoglutarate + L-cysteine zwitterion <=> 3-mercaptopyruvate + glutamate(1-) in the intracellular. L-cysteine:2-oxoglutarate aminotransferase (EC 2.6.1.1), encoded by BT_1476 or BT_2415.
- 2-oxoglutarate + L-cysteine zwitterion <=> 3-mercaptopyruvate + L-glutamate in the intracellular. L-Cysteine:2-oxoglutarate aminotransferase (EC 2.6.1.1, 2.6.1.3), encoded by BT_1476 or BT_2415.
- 2-oxoglutarate + L-cysteate(1-) <=> 3-sulfonatopyruvate(2-) + L-glutamate in the intracellular. L-cysteate:2-oxoglutarate aminotransferase (EC 2.6.1.1), encoded by BT_1476 or BT_2415 or MetaCyc_GJXV_743_MONOMER or MetaCyc_GJXV_1505_MONOMER or MetaCyc_GJXV_3786_MONOMER.
- 2-oxoglutarate + 3-sulfino-L-alanine <=> 3-sulfinyl-pyruvate + L-glutamate in the intracellular. 3-sulfino-L-alanine:2-oxoglutarate aminotransferase (EC 2.6.1.-, 2.6.1.1), encoded by BT_1476 or BT_2415 or MetaCyc_GJXV_743_MONOMER or MetaCyc_GJXV_1505_MONOMER or MetaCyc_GJXV_3786_MONOMER.
- H(+) + pyruvate + HSO(3)(-) <=> H(+) + H2O + 3-sulfinyl-pyruvate in the intracellular. R04861, no gene assigned.
- H(+) + succinate(2-) + L-cystathionine dizwitterion <=> L-cysteine zwitterion + O-succinyl-L-homoserinate(1-) in the intracellular. O-Succinyl-L-homoserine succinate-lyase (adding cysteine) (EC 2.5.1.48, 4.2.99.9), encoded by MetaCyc_GJXV_2429_MONOMER.
- H(+) + thioredoxin + trioxidosulfanidosulfate(1-) + O-acetyl-L-homoserine zwitterion <=> homocysteine zwitterion + thioredoxin disulfide + acetate + HSO(3)(-) in the intracellular. O-acetyl-L-homoserine acetate-lyase (L-homocysteine forming) (EC 2.5.1.49), encoded by BT_1923 or BT_2387.
- H(+) + S-adenosyl-L-homocysteine + L-methionine zwitterion <=> homocysteine zwitterion + S-adenosyl-L-methionine in the intracellular. S-Adenosyl-L-methionine:L-homocysteine S-methyltransferase (EC 2.1.1.-, 2.1.1.10), encoded by BT_0180.
- H2O + ATP + L-methionine zwitterion <=> diphosphate(3-) + S-adenosyl-L-methionine + phosphate in the intracellular. ATP:L-methionine S-adenosyltransferase (EC 2.5.1.6), encoded by BT_3219 or MetaCyc_GJXV_3283_MONOMER.
- H(+) + a DNA 5-methylcytosine + S-adenosyl-L-homocysteine <=> DNA-Cytosines + S-adenosyl-L-methionine in the intracellular. S-Adenosyl-L-methionine:DNA (cytosine-5-)-methyltransferase (EC 2.1.1.37), encoded by BT_4754 or MetaCyc_GJXV_2368_MONOMER or MetaCyc_GJXV_4833_MONOMER.
- homocysteine zwitterion + betaine <=> N,N-dimethylglycine zwitterion + L-methionine zwitterion in the intracellular. Trimethylaminoacetate:L-homosysteine S-methyltransferase (EC 2.1.1.5), encoded by BT_0180.
- homocysteine zwitterion + 5-methyltetrahydropteroyltri-L-glutamate(4-) <=> tetrahydropteroyltri-L-glutamate(4-) + L-methionine zwitterion in the intracellular. 5-Methyltetrahydropteroyltri-L-glutamate:L-homocysteine S-methyltransferase (EC 2.1.1.14), encoded by BT_0180.
- homocysteine zwitterion + (S)-4,5-dihydroxypentane-2,3-dione <=> S-(5-deoxy-D-ribos-5-yl)-L-homocysteine zwitterion in the intracellular. S-(5-deoxy-D-ribos-5-yl)-L-homocysteine homocysteine-lyase [(4S)-4,5-dihydroxypentan-2,3-dione-forming] (EC 4.4.1.21), no gene assigned.
- adenine + S-(5-deoxy-D-ribos-5-yl)-L-homocysteine zwitterion <=> S-adenosyl-L-homocysteine + H2O in the intracellular. S-Adenosyl-L-homocysteine homocysteinylribohydrolase (EC 3.2.2.9), encoded by BT_4451 or MetaCyc_GJXV_4531_MONOMER.
- adenine + 5-S-methyl-5-thio-alpha-D-ribofuranose <=> 5'-S-methyl-5'-thioadenosine + H2O in the intracellular. Methylthioadenosine methylthioribohydrolase (EC 3.2.2.16, 3.2.2.9), encoded by BT_4451.
- H(+) + 3-sulfino-L-alanine <=> L-alanine zwitterion + sulfur dioxide in the intracellular. 3-Sulfino-L-alanine 4-carboxy-lyase (EC 4.1.1.12), encoded by BT_0735.

Genes: BT_1375, BT_2403, MetaCyc_GJXV_1402_MONOMER, MetaCyc_GJXV_1940_MONOMER, BT_3636, MetaCyc_GJXV_3702_MONOMER, MetaCyc_GJXV_2445_MONOMER, BT_4451, BT_0180, MetaCyc_GJXV_181_MONOMER, MetaCyc_GJXV_250_MONOMER, BT_1398, BT_4138, MetaCyc_GJXV_2429_MONOMER, BT_3219, MetaCyc_GJXV_3283_MONOMER, BT_2797, MetaCyc_GJXV_2857_MONOMER, BT_4754, MetaCyc_GJXV_2368_MONOMER, MetaCyc_GJXV_4833_MONOMER, MetaCyc_GJXV_4531_MONOMER, BT_1852, BT_3080, MetaCyc_GJXV_1885_MONOMER, MetaCyc_GJXV_3144_MONOMER, BT_0607, BT_3256, MetaCyc_GJXV_394_MONOMER, MetaCyc_GJXV_609_MONOMER, MetaCyc_GJXV_2938_MONOMER, MetaCyc_GJXV_3321_MONOMER, BT_4678, BT_1476, BT_2415, MetaCyc_GJXV_743_MONOMER, MetaCyc_GJXV_1505_MONOMER, MetaCyc_GJXV_3786_MONOMER, BT_2413, BT_1923, BT_2387, MetaCyc_GJXV_1962_MONOMER, BT_0735

Subsystem: Cysteine and methionine metabolism